KBase model GCF_000816845.1: Glyoxylate and dicarboxylate metabolism
Organism: Rhizobium gallicum bv. gallicum R602sp
18 reactions and 32 genes.
The model file names no subsystems; reactions are grouped by the subsystem or pathway that their identifiers have in BiGG, VMH, KEGG or MetaCyc, so a group may be only a fragment of its pathway.

1. (3R)-3-Hydroxybutanoyl-CoA hydro-lyase (rxn02168_c0), EC 4.2.1.55
   (R)-3-Hydroxybutanoyl-CoA <-> H2O + Crotonyl-CoA  (cytosol)
   Genes: RGR602_RS12745

2. (R)-Glycerate:NAD+ oxidoreductase (rxn01280_c0), EC 1.1.1.60
   NAD + Glycerate <-> NADH + H+ + Tartronate semialdehyde  (cytosol)
   Genes: RGR602_RS10770 and RGR602_RS20585

3. hydroxypyruvate aldose-ketose-isomerase (rxn01015_c0), EC 5.3.1.22
   Hydroxypyruvate <-> Tartronate semialdehyde  (cytosol)
   Genes: RGR602_RS24890 and RGR602_RS18085 and RGR602_RS30570 and RGR602_RS17990

4. (R)-Glycerate:NADP+ oxidoreductase (rxn01281_c0), EC 1.1.1.60
   NADP + Glycerate <-> NADPH + H+ + Tartronate semialdehyde  (cytosol)
   Genes: RGR602_RS10770 and RGR602_RS20585

5. isocitrate glyoxylate-lyase (succinate-forming) (rxn00336_c0), EC 4.1.3.1
   Isocitrate <-> Succinate + Glyoxalate  (cytosol)
   Genes: RGR602_RS22640 and RGR602_RS03820

6. Glycolate:NADP+ oxidoreductase (rxn00324_c0), EC 1.1.1.26, 1.1.1.79
   NADP + Glycolate <-> NADPH + Glyoxalate + H+  (cytosol)
   Genes: RGR602_RS14445 and RGR602_RS00585 and RGR602_RS29900

7. Glycolate:NAD+ oxidoreductase (rxn00512_c0), EC 1.1.1.26, 1.1.1.29, 1.1.99.14
   NAD + Glycolate <-> NADH + Glyoxalate + H+  (cytosol)
   Genes: RGR602_RS14445 and RGR602_RS00585 and RGR602_RS29900

8. aldehyde dehydrogenase (glyoxylate, NAD) (rxn05734_c0)
   H2O + NAD + Glyoxalate <-> NADH + 2 H+ + Oxalate  (cytosol)
   Genes: RGR602_RS20365 and RGR602_RS12530 and RGR602_RS03305 and RGR602_RS28690 and RGR602_RS33130 and RGR602_RS31320 and RGR602_RS32170

9. 4-hydroxy-2-oxoglutarate glyoxylate-lyase (pyruvate-forming) (rxn00328_c0), EC 4.1.3.16, 4.1.3.42
   4-Hydroxy-2-oxoglutarate <-> Pyruvate + Glyoxalate  (cytosol)
   Genes: RGR602_RS17615

10. (R)-3-Hydroxybutanoyl-CoA:NADP+ oxidoreductase (rxn01453_c0), EC 1.1.1.36
   NADP + (R)-3-Hydroxybutanoyl-CoA <-> NADPH + H+ + Acetoacetyl-CoA  (cytosol)
   Genes: RGR602_RS19560

11. hydrogen-peroxide:hydrogen-peroxide oxidoreductase (rxn00006_c0), EC 1.11.1.21, 1.11.1.6
   2 H2O2 -> 2 H2O + O2  (cytosol)
   Genes: RGR602_RS05565 and RGR602_RS23455

12. tartrate dehydrogenase (rxn04143_c0), EC 1.1.1.93
   NAD + Tartrate <-> NADH + H+ + Oxaloglycolate  (cytosol)
   Genes: RGR602_RS03205

13. meso-Tartaric acid:NAD+ oxidoreductase (rxn01847_c0), EC 1.1.1.93
   NAD + meso-Tartrate <-> NADH + H+ + Oxaloglycolate  (cytosol)
   Genes: RGR602_RS03205

14. 10-Formyltetrahydrofolate amidohydrolase (rxn00691_c0), EC 3.5.1.10
   H2O + 10-Formyltetrahydrofolate -> Formate + H+ + Tetrahydrofolate  (cytosol)
   Genes: RGR602_RS32200 and RGR602_RS01210

15. Formate:NAD+ oxidoreductase (rxn00371_c0), EC 1.17.1.9, 1.2.1.2
   NAD + Formate -> NADH + CO2  (cytosol)
   Genes: RGR602_RS06770 or RGR602_RS05030 or RGR602_RS18750

16. 2-Phosphoglycolate phosphohydrolase (rxn00980_c0), EC 3.1.3.18
   H2O + 2-Phosphoglycolate -> Phosphate + Glycolate  (cytosol)
   Genes: RGR602_RS10620 and RGR602_RS05100

17. Glycolate:oxygen 2-oxidoreductase (rxn00333_c0), EC 1.1.3.15
   O2 + Glycolate -> H2O2 + Glyoxalate  (cytosol)
   Genes: RGR602_RS04285

18. glycolaldehyde:NAD+ oxidoreductase (rxn00979_c0), EC 1.2.1.21
   H2O + NAD + Glycolaldehyde -> NADH + 2 H+ + Glycolate  (cytosol)

Genes: RGR602_RS12745, RGR602_RS10770, RGR602_RS20585, RGR602_RS22640, RGR602_RS03820, RGR602_RS14445, RGR602_RS00585, RGR602_RS29900, RGR602_RS24890, RGR602_RS18085, RGR602_RS30570, RGR602_RS17990, RGR602_RS19560, RGR602_RS20365, RGR602_RS12530, RGR602_RS03305, RGR602_RS28690, RGR602_RS33130, RGR602_RS31320, RGR602_RS32170, RGR602_RS05565, RGR602_RS23455, RGR602_RS03205, RGR602_RS04285, RGR602_RS17615, RGR602_RS32200, RGR602_RS01210, RGR602_RS06770, RGR602_RS05030, RGR602_RS18750, RGR602_RS10620, RGR602_RS05100